# Cardiolipin Biosynthesis CL(18:2(9Z,12Z)/20:2(11Z,14Z)/18:2(9Z,12Z)/16:0) (SMP0657903)

Organism: Rattus norvegicus
Category: Metabolite Pathway / Metabolic
Propagated by homology from SMP0217990

## Description
Cardiolipin (CL) is an important component of the inner mitochondrial membrane where it constitutes about 20% of the total lipid composition. It is essential for the optimal function of numerous enzymes that are involved in mitochondrial energy metabolism (Wikipedia). Cardiolipin biosynthesis occurs mainly in the mitochondria, but there also exists an alternative synthesis route for CDP-diacylglycerol that takes place in the endoplasmic reticulum. This second route may supplement this pathway. All membrane-localized enzymes are coloured dark green in the image. First, dihydroxyacetone phosphate (or glycerone phosphate) from glycolysis is used by the cytosolic enzyme glycerol-3-phosphate dehydrogenase [NAD(+)] to synthesize sn-glycerol 3-phosphate. Second, the mitochondrial outer membrane enzyme glycerol-3-phosphate acyltransferase esterifies an acyl-group to the sn-1 position of sn-glycerol 3-phosphate to form 1-acyl-sn-glycerol 3-phosphate (lysophosphatidic acid or LPA). Third, the enzyme 1-acyl-sn-glycerol-3-phosphate acyltransferase converts LPA into phosphatidic acid (PA or 1,2-diacyl-sn-glycerol 3-phosphate) by esterifying an acyl-group to the sn-2 position of the glycerol backbone. PA is then transferred to the inner mitochondrial membrane to continue cardiolipin synthesis. Fourth, magnesium-dependent phosphatidate cytidylyltransferase catalyzes the conversion of PA into CDP-diacylglycerol. Fifth, CDP-diacylglycerol--glycerol-3-phosphate 3-phosphatidyltransferase synthesizes phosphatidylglycerophosphate (PGP). Sixth, phosphatidylglycerophosphatase and protein-tyrosine phosphatase dephosphorylates PGP to form phosphatidylglycerol (PG). Last, cardiolipin synthase catalyzes the synthesis of cardiolipin by transferring a phosphatidyl group from a second CDP-diacylglycerol to PG. It requires a divalent metal cation cofactor.

## References
PMID 15057822, PMID 22673903, PMID 15489334, PMID 15632090